Phosphatidylcholine Biosynthesis PC(20:2(11Z,14Z)/22:5(7Z,10Z,13Z,16Z,19Z)) (SMP0014646, PW015517)

Organism: Homo sapiens
Category: Metabolite Pathway / Metabolic

Summary:
Phosphatidylcholines (PC) are a class of phospholipids that incorporate a phosphocholine headgroup into a diacylglycerol backbone. They are the most abundant phospholipid in eukaryotic cell membranes and has both structural and signalling roles. In eukaryotes, there exist two phosphatidylcholine biosynthesis pathways: the Kennedy pathway and the methylation pathway. The Kennedy pathway begins with the direct phosphorylation of free choline into phosphocholine followed by conversion into CDP-choline and subsequently phosphatidylcholine. It is the major synthesis route in animals. The methylation pathway involves the 3 successive methylations of phosphatidylethanolamine to form phosphatidylcholine. The first reaction of the Kennedy pathway involves the cytosol-localized enzyme choline/ethanolamine kinase catalyzing the conversion of choline into phosphocholine. Second, choline-phosphate cytidylyltransferase, localized to the endoplasmic reticulum membrane, catalyzes the conversion of phosphocholine to CDP-choline. Last, choline/ethanolaminephosphotransferase catalyzes phosphatidylcholine biosynthesis from CDP-choline. It requires either magnesium or manganese ions as cofactors. A parallel Kennedy pathway forms phosphatidylethanolamine from ethanolamine - the only difference being a different enzyme, ethanolamine-phosphate cytidylyltransferase, catalyzing the second step. Phosphatidylethanolamine is also synthesized from phosphatidylserine in the mitochondrial membrane by phosphatidylserine decarboxylase. Phosphatidylethanolamine funnels into the methylation pathway in which phosphatidylethanolamine N-methyltransferase (PEMT) then catalyzes three sequential N-methylation steps to convert phosphatidylethanolamine to phosphatidylcholine. PEMT uses S-adenosyl-L-methionine as a methyl donor.

Proteins:
Phosphatidylethanolamine N-methyltransferase (PEMT, Q9UBM1); Phosphatidylserine decarboxylase proenzyme (PISD, Q9UG56); Ethanolamine-phosphate cytidylyltransferase (PCYT2, Q99447); Choline/ethanolaminephosphotransferase 1 (CEPT1, Q9Y6K0); Choline kinase alpha (CHKA, P35790); Choline-phosphate cytidylyltransferase A (PCYT1A, P49585)

Metabolites:
Adenosine diphosphate; Adenosine triphosphate; CDP-Choline; CDP-Ethanolamine; Carbon dioxide; Choline; Cytidine monophosphate; Cytidine triphosphate; DG(20:2(11Z,14Z)/22:5(7Z,10Z,13Z,16Z,19Z)/0:0); Ethanolamine; Hydrogen Ion; O-Phosphoethanolamine; PC(20:2(11Z,14Z)/22:5(7Z,10Z,13Z,16Z,19Z)); PE(20:2(11Z,14Z)/22:5(7Z,10Z,13Z,16Z,19Z)); PE-NMe(20:2(11Z,14Z)/22:5(7Z,10Z,13Z,16Z,19Z)); PE-NMe2(20:2(11Z,14Z)/22:5(7Z,10Z,13Z,16Z,19Z)); PS(20:2(11Z,14Z)/22:5(7Z,10Z,13Z,16Z,19Z)); Phosphorylcholine; Pyrophosphate; S-Adenosylhomocysteine; S-Adenosylmethionine

Reactions and transport:
1. PS(20:2(11Z,14Z)/22:5(7Z,10Z,13Z,16Z,19Z)) => PE(20:2(11Z,14Z)/22:5(7Z,10Z,13Z,16Z,19Z)) + Carbon dioxide; catalyst: Phosphatidylserine decarboxylase proenzyme (PISD)
2. PE(20:2(11Z,14Z)/22:5(7Z,10Z,13Z,16Z,19Z)) + S-Adenosylmethionine => S-Adenosylhomocysteine + PE-NMe(20:2(11Z,14Z)/22:5(7Z,10Z,13Z,16Z,19Z)); catalyst: Phosphatidylethanolamine N-methyltransferase (PEMT)
3. PE-NMe(20:2(11Z,14Z)/22:5(7Z,10Z,13Z,16Z,19Z)) + S-Adenosylmethionine => S-Adenosylhomocysteine + PE-NMe2(20:2(11Z,14Z)/22:5(7Z,10Z,13Z,16Z,19Z)); catalyst: Phosphatidylethanolamine N-methyltransferase (PEMT); EC 2.1.1.71
4. S-Adenosylmethionine + PE-NMe2(20:2(11Z,14Z)/22:5(7Z,10Z,13Z,16Z,19Z)) => S-Adenosylhomocysteine + PC(20:2(11Z,14Z)/22:5(7Z,10Z,13Z,16Z,19Z)); catalyst: Phosphatidylethanolamine N-methyltransferase (PEMT); EC 2.1.1.71
5. Ethanolamine + Adenosine triphosphate => Adenosine diphosphate + Hydrogen Ion + O-Phosphoethanolamine; catalyst: Choline kinase alpha (CHKA); EC 2.7.1.82
6. Cytidine triphosphate + O-Phosphoethanolamine => CDP-Ethanolamine + Pyrophosphate; catalyst: Ethanolamine-phosphate cytidylyltransferase (PCYT2); EC 2.7.7.14
7. CDP-Ethanolamine + DG(20:2(11Z,14Z)/22:5(7Z,10Z,13Z,16Z,19Z)/0:0) => Cytidine monophosphate + PE(20:2(11Z,14Z)/22:5(7Z,10Z,13Z,16Z,19Z)); catalyst: Choline/ethanolaminephosphotransferase 1 (CEPT1)
8. Choline + Adenosine triphosphate => Adenosine diphosphate + Phosphorylcholine; catalyst: Choline kinase alpha (CHKA)
9. Cytidine triphosphate + Phosphorylcholine => CDP-Choline + Pyrophosphate; catalyst: Choline-phosphate cytidylyltransferase A (PCYT1A); EC 2.7.7.15
10. DG(20:2(11Z,14Z)/22:5(7Z,10Z,13Z,16Z,19Z)/0:0) + CDP-Choline => Cytidine monophosphate + PC(20:2(11Z,14Z)/22:5(7Z,10Z,13Z,16Z,19Z)) + Hydrogen Ion; catalyst: Choline/ethanolaminephosphotransferase 1 (CEPT1)

References:
PMID 19915674, PMID 22791820, PMID 10893425, PMID 24387990, PMID 24387991, PMID 7918629, PMID 9083101, PMID 14702039